iJN746 (federatedcloud/DouglasMetabolicModels): Phenylacetyl CoA pathway
Organism: Pseudomonas putida KT2440
6 reactions and 13 genes.

reaction | equation | compartment | EC | gene rule | PMID
Phenylacetic acid transport via outer membrane porin | Phenylacetic acid [extra_organism] <=> Phenylacetic acid [periplasm] | several | - | PP_3271 | -
Phenylacetic acid transport via sodium symport MSF | Sodium [periplasm] + Phenylacetic acid [periplasm] <=> Sodium [cytosol] + Phenylacetic acid [cytosol] | several | - | PP_3272 | -
phenylacetate CoA ligase | ATP + CoA + Phenylacetic acid <=> AMP + Phenylacetyl CoA + Diphosphate | cytosol | 6.2.1.30 | PP_3279 | -
Phenylacetyl CoA oxygenasereductase | H2 + O2 + Phenylacetyl CoA => 1 2 Dihydroxy 1 2 dihydrophenylacetyl CoA | cytosol | - | PP_3274 and PP_3275 and PP_3276 and PP_3277 and PP_3278 | -
1 2 Dihydroxy 1 2 dihydrophenylacetyl CoA HydrataseIsomeraseKetothiolase complex | 1 2 Dihydroxy 1 2 dihydrophenylacetyl CoA + CoA + 2 H2O => 3S 3 Hydroxyadipyl CoA + Acetyl CoA + H + H2 | cytosol | - | PP_3283 and PP_3280 and PP_3270 | -
3 hydroxyadipyl CoA dehydrogenase | 3S 3 Hydroxyadipyl CoA => H2 + 3 Oxoadipyl CoA | cytosol | - | PP_3284 and PP_3282 | -